# beta-Alanine metabolism - Listeria monocytogenes SLCC2378 (serotype 4e)
KEGG pathway lmoo00410
Organism: Listeria monocytogenes SLCC2378 (serotype 4e) (Prokaryotes > Bacteria > Bacilli > Listeria)
Derived from the reference map by orthology, which does not show that the pathway is active here.
Class: Metabolism > Metabolism of other amino acids

Reactions
  3-Oxopropanoate => Acetyl-CoA. 3-Oxopropanoate + CoA + NAD+ <=> Acetyl-CoA + CO2 + NADH + H+ (R00705, EC 1.2.1.18, 1.2.1.27). Catalysed by malonate-semialdehyde dehydrogenase (acetylating) / methylmalonate-semialdehyde dehydrogenase: iolA (LMOSLCC2378_0393).
  3-Oxopropanoate => Acetyl-CoA. 3-Oxopropanoate + CoA + NADP+ <=> Acetyl-CoA + CO2 + NADPH + H+ (R00706, EC 1.2.1.18). Catalysed by malonate-semialdehyde dehydrogenase (acetylating) / methylmalonate-semialdehyde dehydrogenase: iolA.
  beta-Alanine => Pantothenate. ATP + (R)-Pantoate + beta-Alanine <=> AMP + Diphosphate + Pantothenate (R02473, EC 6.3.2.1). Catalysed by pantoate--beta-alanine ligase: panC (LMOSLCC2378_1924).
  L-Aspartate => beta-Alanine. L-Aspartate <=> beta-Alanine + CO2 (R00489, EC 4.1.1.11, 4.1.1.15). Catalysed by aspartate 1-decarboxylase: panD (LMOSLCC2378_1923); glutamate decarboxylase: gadB (LMOSLCC2378_2436), gadG (LMOSLCC2378_2367).

Compounds on the reference map, across all species
Acetyl-CoA; L-Aspartate; Malonyl-CoA; beta-Alanine; Propanoyl-CoA; Uracil; L-Histidine; 3-Oxopropanoate; Spermidine; 4-Aminobutanoate; Malonate; Carnosine; 5,6-Dihydrouracil; 4-Aminobutyraldehyde; Spermine; Propynoate; Pantothenate; Propenoyl-CoA; 1,3-Diaminopropane; 3-Hydroxypropanoate; N-Acetyl-beta-alanine; beta-Alanyl-N(pi)-methyl-L-histidine; beta-Alanyl-CoA; 3-Ureidopropionate; D-4'-Phosphopantothenate; Quinolinate; beta-Alanyl-L-arginine; beta-Alanyl-L-lysine; 3-Aminopropanal; 3-Hydroxypropionyl-CoA; beta-Nitropropanoate; 3-Aminopropiononitrile

Related pathways
  Fatty acid biosynthesis; Pyrimidine metabolism; Alanine, aspartate and glutamate metabolism; Arginine and proline metabolism; Cyanoamino acid metabolism; Propanoate metabolism; Pantothenate and CoA biosynthesis
